Glycolysis/gluconeogenesis in Porphyromonas uenonis DSM 23387
Subsystem of AGORA 1.03 Porphyromonas uenonis DSM 23387, a genome-scale metabolic model of Porphyromonas uenonis DSM 23387. It holds 22 reactions and 19 genes.

- acetate + ATP + Coenzyme A => Acetyl-CoA + AMP + Diphosphate in the cytosol. Acetyl Coenzyme A Synthetase (EC 6.2.1.1), no gene assigned.
- ethanol + Nicotinamide adenine dinucleotide <=> acetaldehyde + proton + Nicotinamide adenine dinucleotide - reduced in the cytosol. alcohol dehydrogenase (ethanol) (EC 1.1.1.1, 1.1.1.71), encoded by (g.242244.CDS.1463 or g.242244.CDS.684) or (g.242244.CDS.1463 or g.242244.CDS.684).
- D-Glycerate 2-phosphate <=> Water + Phosphoenolpyruvate in the cytosol. Enolase (EC 4.2.1.11), encoded by g.242244.CDS.747 or g.242244.CDS.611.
- D-Fructose 1-phosphate + Water => D-Fructose + hydrogenphosphate in the cytosol. fructose-1-phosphatase, encoded by g.242244.CDS.713.
- ATP + D-glucose => ADP + D-Glucose 6-phosphate + proton in the cytosol. Hexokinase (D-Glucose:ATP) (EC 2.7.1.1, 2.7.1.2), encoded by g.242244.CDS.130.
- D-Glucose 6-phosphate <=> beta-D-glucose 6-phosphate in the cytosol. alpha-D-Glucose 6-phosphate ketol-isomerase (EC 5.1.3.15, 5.3.1.9), encoded by g.242244.CDS.998.
- beta-D-glucose 6-phosphate <=> D-Fructose 6-phosphate in the cytosol. beta-D-Glucose 6-phosphate ketol-isomerase (EC 5.3.1.9), encoded by g.242244.CDS.998.
- ATP + D-Fructose 6-phosphate => ADP + D-Fructose 1,6-bisphosphate + proton in the cytosol. Phosphofructokinase (EC 2.7.1.11), encoded by g.242244.CDS.237.
- D-Fructose 1,6-bisphosphate <=> Dihydroxyacetone phosphate + Glyceraldehyde 3-phosphate in the cytosol. Fructose-Bisphosphate Aldolase (EC 4.1.2.13), encoded by g.242244.CDS.176.
- Dihydroxyacetone phosphate <=> Glyceraldehyde 3-phosphate in the cytosol. Triose-Phosphate Isomerase (EC 5.3.1.1), encoded by g.242244.CDS.892.
- Glyceraldehyde 3-phosphate + Nicotinamide adenine dinucleotide + hydrogenphosphate <=> 3-Phospho-D-glyceroyl phosphate + proton + Nicotinamide adenine dinucleotide - reduced in the cytosol. Glyceraldehyde-3-Phosphate Dehydrogenase (EC 1.2.1.12, 1.2.1.59), encoded by g.242244.CDS.1498.
- 3-Phospho-D-glyceroyl phosphate <=> 2,3-bisphosphonato-D-glycerate(5-) + proton in the cytosol. Diphosphoglyceromutase (EC 5.4.2.4), encoded by g.242244.CDS.1446.
- 3-Phospho-D-glycerate + ATP <=> 3-Phospho-D-glyceroyl phosphate + ADP in the cytosol. Phosphoglycerate Kinase (EC 2.7.2.3), encoded by g.242244.CDS.717.
- D-Fructose 1,6-bisphosphate + Water => D-Fructose 6-phosphate + hydrogenphosphate in the cytosol. Fructose-Bisphosphatase (EC 3.1.3.11), encoded by g.242244.CDS.1672.
- D-Glucose 6-phosphate <=> D-Fructose 6-phosphate in the cytosol. Glucose-6-Phosphate Isomerase (EC 5.3.1.9), encoded by g.242244.CDS.998.
- D-Glucose 1-phosphate <=> D-Glucose 6-phosphate in the cytosol. Phosphoglucomutase (EC 5.4.2.2, 5.4.2.5, 5.4.2.8), encoded by g.242244.CDS.803.
- ATP + beta D-glucose => ADP + beta-D-glucose 6-phosphate + proton in the cytosol. ATPD-glucose 6-phosphotransferase, encoded by g.242244.CDS.130.
- dihydrolipoamide + Nicotinamide adenine dinucleotide => proton + lipoamide + Nicotinamide adenine dinucleotide - reduced in the cytosol. pyruvate dehydrogenase (dihydrolipoamide dehydrogenase), encoded by g.242244.CDS.967.
- GTP + Oxaloacetate => carbon dioxide + GDP + Phosphoenolpyruvate in the cytosol. Phosphoenolpyruvate Carboxykinase (GTP), encoded by g.242244.CDS.915.
- ATP + D-Tagatose 6-phosphate => ADP + proton + D-Tagatose 1,6-biphosphate in the cytosol. Phosphofructokinase (EC 2.7.1.11, 2.7.1.144, 2.7.1.56), encoded by g.242244.CDS.237.
- D-Glycerate 2-phosphate <=> 3-Phospho-D-glycerate in the cytosol. Phosphoglycerate Mutase (EC 5.4.2.1, 5.4.2.11, 5.4.2.12), encoded by g.242244.CDS.91.
- ATP + hydrogenphosphate + pyruvate => AMP + proton + Phosphoenolpyruvate + Diphosphate in the cytosol. Pyruvate,phosphate dikinase. (EC 2.7.9.1), encoded by g.242244.CDS.344.

Genes: g.242244.CDS.1463, g.242244.CDS.684, g.242244.CDS.1446, g.242244.CDS.747, g.242244.CDS.611, g.242244.CDS.176, g.242244.CDS.1672, g.242244.CDS.713, g.242244.CDS.998, g.242244.CDS.1498, g.242244.CDS.130, g.242244.CDS.967, g.242244.CDS.915, g.242244.CDS.237, g.242244.CDS.717, g.242244.CDS.91, g.242244.CDS.803, g.242244.CDS.344, g.242244.CDS.892